KBase model GCF_000219535.2: Transport
Organism: Brevibacillus laterosporus LMG 15441
73 reactions and 117 genes.
The model file names no subsystems; reactions are grouped by the subsystem or pathway that their identifiers have in BiGG, VMH, KEGG or MetaCyc, so a group may be only a fragment of its pathway.

- H+ [extracellular space] + Fumarate [extracellular space] ⇌ H+ [cytosol] + Fumarate [cytosol]. Transport of dicarboxylates, extracellular (EC 2.A.56.-.-), encoded by BRLA_RS09915 or BRLA_RS09885.
- Succinate [extracellular space] + H+ [extracellular space] ⇌ Succinate [cytosol] + H+ [cytosol]. Transport of succinate, extracellular (EC 2.A.56.-.-), encoded by BRLA_RS09915 or BRLA_RS09885.
- H2O [cytosol] + ATP [cytosol] + L-methionine R-oxide [extracellular space] → ADP [cytosol] + Phosphate [cytosol] + H+ [cytosol] + L-methionine R-oxide [cytosol]. L-methionine R-oxide transport via ABC system, encoded by BRLA_RS02030 and BRLA_RS02025.
- H2O [cytosol] + ATP [cytosol] + Pb [cytosol] → ADP [cytosol] + Phosphate [cytosol] + H+ [cytosol] + Pb [extracellular space]. Lead (Pb+2) ABC transporter, encoded by BRLA_RS07750 and BRLA_RS07995 and BRLA_RS20190.
- H2O [cytosol] + ATP [cytosol] + L-alanylglycine [extracellular space] → ADP [cytosol] + Phosphate [cytosol] + H+ [cytosol] + L-alanylglycine [cytosol]. oligopeptide-transporting ATPase (EC 3.6.3.23, 3.A.1.5.-), encoded by (BRLA_RS08565 and BRLA_RS11680 and BRLA_RS18535 and BRLA_RS20640 and BRLA_RS06730 and BRLA_RS16735) or (BRLA_RS16745 and BRLA_RS18520 and BRLA_RS11670 and BRLA_RS08555 and BRLA_RS20650) or (BRLA_RS06725 and BRLA_RS11675 and BRLA_RS08560 and BRLA_RS16740 and BRLA_RS18540 and BRLA_RS13925 and BRLA_RS20645) or BRLA_RS06735 or (BRLA_RS02045 and BRLA_RS20660 and BRLA_RS02050 and BRLA_RS19545 and BRLA_RS16730 and BRLA_RS06580 and BRLA_RS11660 and BRLA_RS01735 and BRLA_RS18530).
- H2O [cytosol] + ATP [cytosol] + ala-L-Thr-L [extracellular space] → ADP [cytosol] + Phosphate [cytosol] + H+ [cytosol] + ala-L-Thr-L [cytosol]. Dipeptide transport via ABC system (ala-thr) (EC 3.A.1.5.-), encoded by (BRLA_RS08565 and BRLA_RS11680 and BRLA_RS18535 and BRLA_RS20640 and BRLA_RS06730 and BRLA_RS16735) or (BRLA_RS16745 and BRLA_RS18520 and BRLA_RS11670 and BRLA_RS08555 and BRLA_RS20650) or (BRLA_RS06725 and BRLA_RS11675 and BRLA_RS08560 and BRLA_RS16740 and BRLA_RS18540 and BRLA_RS13925 and BRLA_RS20645) or BRLA_RS06735 or (BRLA_RS02045 and BRLA_RS20660 and BRLA_RS02050 and BRLA_RS19545 and BRLA_RS16730 and BRLA_RS06580 and BRLA_RS11660 and BRLA_RS01735 and BRLA_RS18530).
- PPi [cytosol] + H+ [cytosol] → PPi [extracellular space] + H+ [extracellular space]. phosphate ABC transporter permease protein, encoded by BRLA_RS12485 and BRLA_RS16255.
- H2O [cytosol] + ATP [cytosol] + ala-L-glu-L [extracellular space] → ADP [cytosol] + Phosphate [cytosol] + H+ [cytosol] + ala-L-glu-L [cytosol]. Dipeptide transport via ABC system (ala-glu) (EC 3.A.1.5.-), encoded by (BRLA_RS08565 and BRLA_RS11680 and BRLA_RS18535 and BRLA_RS20640 and BRLA_RS06730 and BRLA_RS16735) or (BRLA_RS16745 and BRLA_RS18520 and BRLA_RS11670 and BRLA_RS08555 and BRLA_RS20650) or (BRLA_RS06725 and BRLA_RS11675 and BRLA_RS08560 and BRLA_RS16740 and BRLA_RS18540 and BRLA_RS13925 and BRLA_RS20645) or BRLA_RS06735 or (BRLA_RS02045 and BRLA_RS20660 and BRLA_RS02050 and BRLA_RS19545 and BRLA_RS16730 and BRLA_RS06580 and BRLA_RS11660 and BRLA_RS01735 and BRLA_RS18530).
- Phosphoenolpyruvate [cytosol] + Salicin [extracellular space] ⇌ Pyruvate [cytosol] + Salicin-6P [cytosol]. salicin transport via PEP:Pyr PTS, encoded by BRLA_RS04255 and BRLA_RS19455 and BRLA_RS05795.
- 0.5 O2 [cytosol] + 4 H+ [cytosol] + mql7 [cytosol] → H2O [cytosol] + 4 H+ [extracellular space] + Menaquinone 7 [cytosol]. menauinol oxidase (7:2 protons), encoded by BRLA_RS17730 and BRLA_RS22065 and BRLA_RS22075 and BRLA_RS17725 and BRLA_RS22060 and BRLA_RS17735 and BRLA_RS17720 and BRLA_RS22070.
- H+ [cytosol] + 2 Cytochrome c3+ [cytosol] + mql7 [cytosol] ⇌ 3 H+ [extracellular space] + 2 Cytochrome c2+ [cytosol] + Menaquinone 7 [cytosol]. cytochrome-c reductase (menaquinol 7: 3 protons) (EC 1.10.2.2), encoded by BRLA_RS09475 and BRLA_RS09470 and BRLA_RS09465.
- 0.5 O2 [cytosol] + 6 H+ [cytosol] + 2 Cytochrome c2+ [cytosol] ⇌ H2O [cytosol] + 4 H+ [extracellular space] + 2 Cytochrome c3+ [cytosol]. cytochrome-c oxidase (H+/e- = 2) (EC 1.9.3.1), encoded by BRLA_RS05145 and BRLA_RS05150 and BRLA_RS05140.
- H+ [extracellular space] + L-Leucine [extracellular space] ⇌ H+ [cytosol] + L-Leucine [cytosol]. Branched chain amino acid:H+ symporter (Leucine), encoded by (BRLA_RS08940 and BRLA_RS11510 and BRLA_RS13835) or BRLA_RS12230.
- H2O [cytosol] + ATP [cytosol] + Cys-Gly [extracellular space] → ADP [cytosol] + Phosphate [cytosol] + H+ [cytosol] + Cys-Gly [cytosol]. oligopeptide-transporting ATPase (EC 3.6.3.23, 3.A.1.5.-), encoded by (BRLA_RS08565 and BRLA_RS11680 and BRLA_RS18535 and BRLA_RS20640 and BRLA_RS06730 and BRLA_RS16735) or (BRLA_RS16745 and BRLA_RS18520 and BRLA_RS11670 and BRLA_RS08555 and BRLA_RS20650) or (BRLA_RS06725 and BRLA_RS11675 and BRLA_RS16740 and BRLA_RS18540 and BRLA_RS20645 and BRLA_RS13925 and BRLA_RS08560) or BRLA_RS06735 or (BRLA_RS02045 and BRLA_RS20660 and BRLA_RS02050 and BRLA_RS19545 and BRLA_RS16730 and BRLA_RS06580 and BRLA_RS11660 and BRLA_RS01735 and BRLA_RS18530).
- (R)-3-Hydroxybutanoate [extracellular space] ⇌ (R)-3-Hydroxybutanoate [cytosol]. transport of (r)-3-hydroxybutanoate [extraorganism-cytosol](passive), encoded by BRLA_RS20520.
- H2O [cytosol] + ATP [cytosol] + Gly-Met [extracellular space] → ADP [cytosol] + Phosphate [cytosol] + H+ [cytosol] + Gly-Met [cytosol]. oligopeptide-transporting ATPase (EC 3.6.3.23, 3.A.1.5.-), encoded by (BRLA_RS08565 and BRLA_RS11680 and BRLA_RS18535 and BRLA_RS20640 and BRLA_RS06730 and BRLA_RS16735) or (BRLA_RS16745 and BRLA_RS18520 and BRLA_RS11670 and BRLA_RS08555 and BRLA_RS20650) or (BRLA_RS06725 and BRLA_RS11675 and BRLA_RS08560 and BRLA_RS16740 and BRLA_RS18540 and BRLA_RS13925 and BRLA_RS20645) or BRLA_RS06735 or (BRLA_RS02045 and BRLA_RS20660 and BRLA_RS02050 and BRLA_RS19545 and BRLA_RS16730 and BRLA_RS06580 and BRLA_RS11660 and BRLA_RS01735 and BRLA_RS18530).
- 0.5 O2 [cytosol] + 2.5 H+ [cytosol] + Ubiquinol-8 [cytosol] → H2O [cytosol] + 2.5 H+ [extracellular space] + Ubiquinone-8 [cytosol]. cytochrome oxidase bo3 (ubiquinol-8: 2.5 protons), encoded by (BRLA_RS08000 and BRLA_RS01945 and BRLA_RS01950 and BRLA_RS08005 and BRLA_RS07655 and BRLA_RS07650) or BRLA_RS05750 or (BRLA_RS08015 and BRLA_RS08010 and BRLA_RS12445 and BRLA_RS02925).
- H2O [cytosol] + ATP [cytosol] + ala-L-asp-L [extracellular space] → ADP [cytosol] + Phosphate [cytosol] + H+ [cytosol] + ala-L-asp-L [cytosol]. oligopeptide-transporting ATPase (EC 3.6.3.23, 3.A.1.5.-), encoded by (BRLA_RS08565 and BRLA_RS11680 and BRLA_RS18535 and BRLA_RS20640 and BRLA_RS06730 and BRLA_RS16735) or (BRLA_RS16745 and BRLA_RS18520 and BRLA_RS11670 and BRLA_RS08555 and BRLA_RS20650) or (BRLA_RS06725 and BRLA_RS11675 and BRLA_RS08560 and BRLA_RS16740 and BRLA_RS18540 and BRLA_RS13925 and BRLA_RS20645) or BRLA_RS06735 or (BRLA_RS02045 and BRLA_RS20660 and BRLA_RS02050 and BRLA_RS19545 and BRLA_RS16730 and BRLA_RS06580 and BRLA_RS11660 and BRLA_RS01735 and BRLA_RS18530).
- H+ [extracellular space] + L-Isoleucine [extracellular space] ⇌ H+ [cytosol] + L-Isoleucine [cytosol]. Branched chain amino acid:H+ symporter (Isoleucine), encoded by (BRLA_RS08940 and BRLA_RS11510 and BRLA_RS13835) or BRLA_RS12230.
- H2O [cytosol] + ATP [cytosol] + Gly-Phe [extracellular space] → ADP [cytosol] + Phosphate [cytosol] + H+ [cytosol] + Gly-Phe [cytosol]. Gly-Phe ABC transporters (EC 3.A.1.5.-), encoded by (BRLA_RS08565 and BRLA_RS11680 and BRLA_RS18535 and BRLA_RS20640 and BRLA_RS06730 and BRLA_RS16735) or (BRLA_RS16745 and BRLA_RS18520 and BRLA_RS11670 and BRLA_RS08555 and BRLA_RS20650) or (BRLA_RS06725 and BRLA_RS11675 and BRLA_RS08560 and BRLA_RS16740 and BRLA_RS18540 and BRLA_RS13925 and BRLA_RS20645) or BRLA_RS06735 or (BRLA_RS02045 and BRLA_RS20660 and BRLA_RS02050 and BRLA_RS19545 and BRLA_RS16730 and BRLA_RS06580 and BRLA_RS11660 and BRLA_RS01735 and BRLA_RS18530).
- L-Arginine [extracellular space] + H+ [extracellular space] ⇌ L-Arginine [cytosol] + H+ [cytosol]. ARGt2, encoded by BRLA_RS03070.
- H2O [cytosol] + ATP [cytosol] + Ferrichrome [extracellular space] → ADP [cytosol] + Phosphate [cytosol] + H+ [cytosol] + Ferrichrome [cytosol]. ferrichrome transport via ABC system, encoded by BRLA_RS20625 and BRLA_RS11625 and BRLA_RS07895.
- L-Aspartate [extracellular space] + H+ [extracellular space] ⇌ L-Aspartate [cytosol] + H+ [cytosol]. Aspartate-H+ symport, encoded by BRLA_RS21840.
- H2O [cytosol] + ATP [cytosol] + Butyro-betaine [extracellular space] → ADP [cytosol] + Phosphate [cytosol] + H+ [cytosol] + Butyro-betaine [cytosol]. Butyro-betaine ABC transport, encoded by BRLA_RS18490 and BRLA_RS18485.
- H2O [cytosol] + ATP [cytosol] + Gly-Cys [extracellular space] → ADP [cytosol] + Phosphate [cytosol] + H+ [cytosol] + Gly-Cys [cytosol]. Gly-Cys ABC transporters (EC 3.A.1.5.-), encoded by (BRLA_RS08565 and BRLA_RS11680 and BRLA_RS18535 and BRLA_RS20640 and BRLA_RS06730 and BRLA_RS16735) or (BRLA_RS16745 and BRLA_RS18520 and BRLA_RS11670 and BRLA_RS08555 and BRLA_RS20650) or (BRLA_RS06725 and BRLA_RS11675 and BRLA_RS08560 and BRLA_RS16740 and BRLA_RS18540 and BRLA_RS13925 and BRLA_RS20645) or BRLA_RS06735 or (BRLA_RS02045 and BRLA_RS20660 and BRLA_RS02050 and BRLA_RS19545 and BRLA_RS16730 and BRLA_RS06580 and BRLA_RS11660 and BRLA_RS01735 and BRLA_RS18530).
- H+ [extracellular space] + XAN [extracellular space] ⇌ H+ [cytosol] + XAN [cytosol]. Xanthine ion-coupled transport (EC 2.A.40.-.-), encoded by BRLA_RS06255 and BRLA_RS03805.
- H2O [cytosol] + ATP [cytosol] + Gly-Gln [extracellular space] → ADP [cytosol] + Phosphate [cytosol] + H+ [cytosol] + Gly-Gln [cytosol]. oligopeptide-transporting ATPase (EC 3.6.3.23, 3.A.1.5.-), encoded by (BRLA_RS08565 and BRLA_RS11680 and BRLA_RS18535 and BRLA_RS20640 and BRLA_RS06730 and BRLA_RS16735) or (BRLA_RS16745 and BRLA_RS18520 and BRLA_RS11670 and BRLA_RS08555 and BRLA_RS20650) or (BRLA_RS06725 and BRLA_RS11675 and BRLA_RS08560 and BRLA_RS16740 and BRLA_RS18540 and BRLA_RS13925 and BRLA_RS20645) or BRLA_RS06735 or (BRLA_RS02045 and BRLA_RS20660 and BRLA_RS02050 and BRLA_RS19545 and BRLA_RS16730 and BRLA_RS06580 and BRLA_RS11660 and BRLA_RS01735 and BRLA_RS18530).
- H+ [extracellular space] + Riboflavin [extracellular space] ⇌ H+ [cytosol] + Riboflavin [cytosol]. riboflavin transport in via proton symport, encoded by BRLA_RS03650 and BRLA_RS03655.
- H2O [cytosol] + ATP [cytosol] + 2 Citrate [extracellular space] + fe3 [extracellular space] → ADP [cytosol] + Phosphate [cytosol] + H+ [cytosol] + 2 Citrate [cytosol] + fe3 [cytosol]. iron (III) dicitrate transport via ABC system, encoded by (BRLA_RS01255 and BRLA_RS20620) or BRLA_RS14505.
- H2O [cytosol] + ATP [cytosol] + Vitamin B12r [extracellular space] → ADP [cytosol] + Phosphate [cytosol] + H+ [cytosol] + Vitamin B12r [cytosol]. ATP phosphohydrolase (vitamin B12-importing) (EC 3.6.3.33), encoded by BRLA_RS19645 and BRLA_RS10620 and BRLA_RS14510 and BRLA_RS05645 and BRLA_RS05640 and BRLA_RS12665.
- H2O [cytosol] + ATP [cytosol] + Thyminose [extracellular space] → ADP [cytosol] + Phosphate [cytosol] + H+ [cytosol] + Thyminose [cytosol]. monosaccharide-transporting ATPase (EC 3.6.3.17), encoded by BRLA_RS13435 and BRLA_RS19475 and BRLA_RS19485 and BRLA_RS19480 and BRLA_RS19490 and BRLA_RS13440.
- Arsenate [cytosol] → Arsenate [extracellular space]. Arsenate transporter, encoded by BRLA_RS09050.
- Phosphate [cytosol] + H+ [cytosol] → Phosphate [extracellular space] + H+ [extracellular space]. Inorganic phosphate transporter (EC 2.A.20.-.-), encoded by BRLA_RS12485 and BRLA_RS16255.
- L-Alanine [extracellular space] + Na+ [extracellular space] ⇌ L-Alanine [cytosol] + Na+ [cytosol]. Alanine-Sodium symporter, encoded by BRLA_RS21880.
- Zn2+ [cytosol] + H+ [extracellular space] + K+ [extracellular space] ⇌ Zn2+ [extracellular space] + H+ [cytosol] + K+ [cytosol]. ZN2t4, encoded by BRLA_RS08035.
- H2O [cytosol] + ATP [cytosol] + Gly-Tyr [extracellular space] → ADP [cytosol] + Phosphate [cytosol] + H+ [cytosol] + Gly-Tyr [cytosol]. Gly-Try ABC transporters (EC 3.A.1.5.-), encoded by (BRLA_RS08565 and BRLA_RS11680 and BRLA_RS18535 and BRLA_RS20640 and BRLA_RS06730 and BRLA_RS16735) or (BRLA_RS16745 and BRLA_RS18520 and BRLA_RS11670 and BRLA_RS08555 and BRLA_RS20650) or (BRLA_RS06725 and BRLA_RS11675 and BRLA_RS08560 and BRLA_RS16740 and BRLA_RS18540 and BRLA_RS13925 and BRLA_RS20645) or BRLA_RS06735 or (BRLA_RS02045 and BRLA_RS20660 and BRLA_RS02050 and BRLA_RS19545 and BRLA_RS16730 and BRLA_RS06580 and BRLA_RS11660 and BRLA_RS01735 and BRLA_RS18530).
- H+ [cytosol] + Na+ [extracellular space] ⇌ H+ [extracellular space] + Na+ [cytosol]. Proton sodium antiport, encoded by BRLA_RS04775 or (BRLA_RS04365 and BRLA_RS01430) or (BRLA_RS04365 and BRLA_RS01430).
- Co2+ [cytosol] ⇌ Co2+ [extracellular space]. cobalt transport in/out via permease (no H+), encoded by BRLA_RS19850 and BRLA_RS06305.
- H2O [cytosol] + ATP [cytosol] + ARSENOBETAINE [extracellular space] → ADP [cytosol] + Phosphate [cytosol] + H+ [cytosol] + ARSENOBETAINE [cytosol]. arsenobetaine transport in via ABC system, encoded by BRLA_RS18490 and BRLA_RS18485.
- H2O [cytosol] + ATP [cytosol] + L-Methionine S-oxide [extracellular space] → ADP [cytosol] + Phosphate [cytosol] + H+ [cytosol] + L-Methionine S-oxide [cytosol]. L-methionine S-oxide transport via ABC system, encoded by BRLA_RS02030 and BRLA_RS02025.
- H2O [cytosol] + ATP [cytosol] + Ala-Leu [extracellular space] → ADP [cytosol] + Phosphate [cytosol] + H+ [cytosol] + Ala-Leu [cytosol]. oligopeptide-transporting ATPase (EC 3.6.3.23, 3.A.1.5.-), encoded by (BRLA_RS08565 and BRLA_RS11680 and BRLA_RS18535 and BRLA_RS20640 and BRLA_RS06730 and BRLA_RS16735) or (BRLA_RS16745 and BRLA_RS18520 and BRLA_RS11670 and BRLA_RS08555 and BRLA_RS20650) or (BRLA_RS06725 and BRLA_RS11675 and BRLA_RS08560 and BRLA_RS16740 and BRLA_RS18540 and BRLA_RS13925 and BRLA_RS20645) or BRLA_RS06735 or (BRLA_RS02045 and BRLA_RS20660 and BRLA_RS02050 and BRLA_RS19545 and BRLA_RS16730 and BRLA_RS06580 and BRLA_RS11660 and BRLA_RS01735 and BRLA_RS18530).
- H+ [extracellular space] + K+ [extracellular space] + Cd2+ [cytosol] ⇌ H+ [cytosol] + K+ [cytosol] + Cd2+ [extracellular space]. cadminum transport out via antiport, encoded by BRLA_RS08035.
- H+ [extracellular space] + Aminoethanol [extracellular space] ⇌ H+ [cytosol] + Aminoethanol [cytosol]. ethanolamine transport in/out via proton symport (EC 2.A.3.5.-), encoded by BRLA_RS12965 and BRLA_RS12280.
- H2O [cytosol] + ATP [cytosol] + gly-asp-L [extracellular space] → ADP [cytosol] + Phosphate [cytosol] + H+ [cytosol] + gly-asp-L [cytosol]. oligopeptide-transporting ATPase (EC 3.6.3.23), encoded by (BRLA_RS08565 and BRLA_RS11680 and BRLA_RS18535 and BRLA_RS20640 and BRLA_RS06730 and BRLA_RS16735) or (BRLA_RS16745 and BRLA_RS18520 and BRLA_RS11670 and BRLA_RS08555 and BRLA_RS20650) or (BRLA_RS06725 and BRLA_RS11675 and BRLA_RS16740 and BRLA_RS18540 and BRLA_RS20645 and BRLA_RS13925 and BRLA_RS08560) or BRLA_RS06735 or (BRLA_RS02045 and BRLA_RS20660 and BRLA_RS02050 and BRLA_RS19545 and BRLA_RS16730 and BRLA_RS06580 and BRLA_RS11660 and BRLA_RS01735 and BRLA_RS18530).
- H2O [cytosol] + ATP [cytosol] + Fe(III)dicitrate [extracellular space] → ADP [cytosol] + Phosphate [cytosol] + H+ [cytosol] + Fe(III)dicitrate [cytosol]. Fe(III)dicitrate-ABC transport (EC 3.6.3.34, 7.2.2.r), encoded by BRLA_RS01255 and BRLA_RS20620.
- H+ [extracellular space] + Nitrate [extracellular space] ⇌ H+ [cytosol] + Nitrate [cytosol]. nitrate transport in via proton symport, encoded by BRLA_RS13190.
- H+ [extracellular space] + HYXN [extracellular space] ⇌ H+ [cytosol] + HYXN [cytosol]. Hypoxanthine ion-coupled transport, encoded by BRLA_RS17375 and BRLA_RS02355.
- H2O [cytosol] + ATP [cytosol] + gly-pro-L [extracellular space] → ADP [cytosol] + Phosphate [cytosol] + H+ [cytosol] + gly-pro-L [cytosol]. Dipeptide transport via ABC system (gly-pro-L) (EC 3.A.1.5.-), encoded by (BRLA_RS08565 and BRLA_RS11680 and BRLA_RS18535 and BRLA_RS20640 and BRLA_RS06730 and BRLA_RS16735) or (BRLA_RS16745 and BRLA_RS18520 and BRLA_RS11670 and BRLA_RS08555 and BRLA_RS20650) or (BRLA_RS06725 and BRLA_RS11675 and BRLA_RS08560 and BRLA_RS16740 and BRLA_RS18540 and BRLA_RS13925 and BRLA_RS20645) or BRLA_RS06735 or (BRLA_RS02045 and BRLA_RS20660 and BRLA_RS02050 and BRLA_RS19545 and BRLA_RS16730 and BRLA_RS06580 and BRLA_RS11660 and BRLA_RS01735 and BRLA_RS18530).
- Sulfate [extracellular space] + H+ [extracellular space] ⇌ Sulfate [cytosol] + H+ [cytosol]. sulfate transport in via proton symport (EC 2.A.53.-.-), encoded by BRLA_RS09840.
- H2O [cytosol] + ATP [cytosol] + D-Ribose [cytosol] → ADP [cytosol] + Phosphate [cytosol] + H+ [cytosol] + D-Ribose [extracellular space]. D-ribose transport out via ABC system (EC 3.A.1.2.-), encoded by BRLA_RS13435 and BRLA_RS19475 and BRLA_RS19485 and BRLA_RS19480 and BRLA_RS19490 and BRLA_RS13440.
- H2O [cytosol] + ATP [cytosol] + Gly-Leu [extracellular space] → ADP [cytosol] + Phosphate [cytosol] + H+ [cytosol] + Gly-Leu [cytosol]. Gly-Leu ABC transporters (EC 3.A.1.5.-), encoded by (BRLA_RS08565 and BRLA_RS11680 and BRLA_RS18535 and BRLA_RS20640 and BRLA_RS06730 and BRLA_RS16735) or (BRLA_RS16745 and BRLA_RS18520 and BRLA_RS11670 and BRLA_RS08555 and BRLA_RS20650) or (BRLA_RS06725 and BRLA_RS11675 and BRLA_RS08560 and BRLA_RS16740 and BRLA_RS18540 and BRLA_RS13925 and BRLA_RS20645) or BRLA_RS06735 or (BRLA_RS02045 and BRLA_RS20660 and BRLA_RS02050 and BRLA_RS19545 and BRLA_RS16730 and BRLA_RS06580 and BRLA_RS11660 and BRLA_RS01735 and BRLA_RS18530).
- H2O [cytosol] + ATP [cytosol] + BIOT [extracellular space] → ADP [cytosol] + Phosphate [cytosol] + H+ [cytosol] + BIOT [cytosol]. Biotin ABC transporter, encoded by BRLA_RS04920.
- H2O [cytosol] + ATP [cytosol] + Mn2+ [extracellular space] → ADP [cytosol] + Phosphate [cytosol] + Mn2+ [cytosol] + H+ [cytosol]. ABC-type manganese permease complex (EC 3.6.3.35, 3.A.1.15.-, 7.2.2.c), encoded by BRLA_RS06785 and BRLA_RS06780 and BRLA_RS06790 and BRLA_RS06775.
- O2 [extracellular space] ⇌ O2 [cytosol]. O2 transport via diffusion, no gene assigned.
- H2O [cytosol] + ATP [cytosol] + Vitamin B12 [extracellular space] → ADP [cytosol] + Phosphate [cytosol] + H+ [cytosol] + Vitamin B12 [cytosol]. Vitamin ABC transport, encoded by BRLA_RS19645 and BRLA_RS10620 and BRLA_RS14510 and BRLA_RS05645 and BRLA_RS05640 and BRLA_RS12665.
- H2O [cytosol] + ATP [cytosol] + gly-glu-L [extracellular space] → ADP [cytosol] + Phosphate [cytosol] + H+ [cytosol] + gly-glu-L [cytosol]. Dipeptide transport via ABC system (gly-glu), encoded by (BRLA_RS08565 and BRLA_RS11680 and BRLA_RS18535 and BRLA_RS20640 and BRLA_RS06730 and BRLA_RS16735) or (BRLA_RS16745 and BRLA_RS18520 and BRLA_RS11670 and BRLA_RS08555 and BRLA_RS20650) or (BRLA_RS06725 and BRLA_RS11675 and BRLA_RS08560 and BRLA_RS16740 and BRLA_RS18540 and BRLA_RS13925 and BRLA_RS20645) or BRLA_RS06735 or (BRLA_RS02045 and BRLA_RS20660 and BRLA_RS02050 and BRLA_RS19545 and BRLA_RS16730 and BRLA_RS06580 and BRLA_RS11660 and BRLA_RS01735 and BRLA_RS18530).
- H+ [extracellular space] + L-Valine [extracellular space] ⇌ H+ [cytosol] + L-Valine [cytosol]. L-valine transport in via proton symport, encoded by (BRLA_RS08940 and BRLA_RS11510 and BRLA_RS13835) or BRLA_RS12230.
- H2O [cytosol] + ATP [cytosol] + Ala-Gln [extracellular space] → ADP [cytosol] + Phosphate [cytosol] + H+ [cytosol] + Ala-Gln [cytosol]. oligopeptide-transporting ATPase (EC 3.6.3.23, 3.A.1.5.-), encoded by (BRLA_RS08565 and BRLA_RS11680 and BRLA_RS18535 and BRLA_RS20640 and BRLA_RS06730 and BRLA_RS16735) or (BRLA_RS16745 and BRLA_RS18520 and BRLA_RS11670 and BRLA_RS08555 and BRLA_RS20650) or (BRLA_RS06725 and BRLA_RS11675 and BRLA_RS08560 and BRLA_RS16740 and BRLA_RS18540 and BRLA_RS13925 and BRLA_RS20645) or BRLA_RS06735 or (BRLA_RS02045 and BRLA_RS20660 and BRLA_RS02050 and BRLA_RS19545 and BRLA_RS16730 and BRLA_RS06580 and BRLA_RS11660 and BRLA_RS01735 and BRLA_RS18530).
- H+ [extracellular space] + Uracil [extracellular space] ⇌ H+ [cytosol] + Uracil [cytosol]. Uracil permease (EC 2.A.40.-.-), encoded by BRLA_RS16650.
- H2O [cytosol] + ATP [cytosol] + met-L-ala-L [extracellular space] → ADP [cytosol] + Phosphate [cytosol] + H+ [cytosol] + met-L-ala-L [cytosol]. Dipeptide transport via ABC system (met-ala) (EC 3.A.1.5.-), encoded by (BRLA_RS08565 and BRLA_RS11680 and BRLA_RS18535 and BRLA_RS20640 and BRLA_RS06730 and BRLA_RS16735) or (BRLA_RS16745 and BRLA_RS18520 and BRLA_RS11670 and BRLA_RS08555 and BRLA_RS20650) or (BRLA_RS06725 and BRLA_RS11675 and BRLA_RS08560 and BRLA_RS16740 and BRLA_RS18540 and BRLA_RS13925 and BRLA_RS20645) or BRLA_RS06735 or (BRLA_RS02045 and BRLA_RS20660 and BRLA_RS02050 and BRLA_RS19545 and BRLA_RS16730 and BRLA_RS06580 and BRLA_RS11660 and BRLA_RS01735 and BRLA_RS18530).
- H2O [cytosol] + ATP [cytosol] + gly-asn-L [extracellular space] → ADP [cytosol] + Phosphate [cytosol] + H+ [cytosol] + gly-asn-L [cytosol]. Dipeptide transport via ABC system (gly-asn) (EC 3.A.1.5.-), encoded by (BRLA_RS08565 and BRLA_RS11680 and BRLA_RS18535 and BRLA_RS20640 and BRLA_RS06730 and BRLA_RS16735) or (BRLA_RS16745 and BRLA_RS18520 and BRLA_RS11670 and BRLA_RS08555 and BRLA_RS20650) or (BRLA_RS06725 and BRLA_RS11675 and BRLA_RS16740 and BRLA_RS18540 and BRLA_RS20645 and BRLA_RS13925 and BRLA_RS08560) or BRLA_RS06735 or (BRLA_RS02045 and BRLA_RS20660 and BRLA_RS02050 and BRLA_RS19545 and BRLA_RS16730 and BRLA_RS06580 and BRLA_RS11660 and BRLA_RS01735 and BRLA_RS18530).
- H2O [cytosol] + ATP [cytosol] + Ala-His [extracellular space] → ADP [cytosol] + Phosphate [cytosol] + H+ [cytosol] + Ala-His [cytosol]. oligopeptide-transporting ATPase (EC 3.6.3.23, 3.A.1.5.-), encoded by (BRLA_RS08565 and BRLA_RS11680 and BRLA_RS18535 and BRLA_RS20640 and BRLA_RS06730 and BRLA_RS16735) or (BRLA_RS16745 and BRLA_RS18520 and BRLA_RS11670 and BRLA_RS08555 and BRLA_RS20650) or (BRLA_RS06725 and BRLA_RS11675 and BRLA_RS16740 and BRLA_RS18540 and BRLA_RS13925 and BRLA_RS20645 and BRLA_RS08560) or BRLA_RS06735 or (BRLA_RS02045 and BRLA_RS20660 and BRLA_RS02050 and BRLA_RS19545 and BRLA_RS16730 and BRLA_RS06580 and BRLA_RS11660 and BRLA_RS01735 and BRLA_RS18530).
- H+ [extracellular space] + L-Malate [extracellular space] ⇌ H+ [cytosol] + L-Malate [cytosol]. Maltose permease MAL31 (EC 2.A.56.-.-), encoded by BRLA_RS09885.
- CO2 [extracellular space] ⇌ CO2 [cytosol]. CO2 transporter via diffusion, no gene assigned.
- NH3 [extracellular space] → NH3 [cytosol]. Ammonia transport via diffusion, no gene assigned.
- 4-Hydroxy-benzylalcohol [cytosol] → 4-Hydroxy-benzylalcohol [extracellular space]. transport of 4-hydroxybenzyl alcohol [extraorganism-cytosol](passive), no gene assigned.
- Cl- [extracellular space] → Cl- [cytosol]. chlorideion transport out via diffusion, no gene assigned.
- H2O [cytosol] + ATP [cytosol] + Cu2+ [extracellular space] → ADP [cytosol] + Phosphate [cytosol] + Cu2+ [cytosol] + H+ [cytosol]. Copper transport via ABC system, encoded by BRLA_RS07750 and BRLA_RS07995 and BRLA_RS20190.
- H2O [cytosol] + ATP [cytosol] + Cu2+ [cytosol] → ADP [cytosol] + Phosphate [cytosol] + Cu2+ [extracellular space] + H+ [cytosol]. Copper-transporting ATPase (EC 3.6.3.-, 3.6.3.4, 3.A.3.-.-), encoded by BRLA_RS07750 and BRLA_RS07995 and BRLA_RS20190.
- H2O [cytosol] + ATP [cytosol] + Mg [extracellular space] → ADP [cytosol] + Phosphate [cytosol] + H+ [cytosol] + Mg [cytosol]. Mg2+-importing ATPase (EC 3.6.3.2, 7.2.2.m), no gene assigned.
- Mg [cytosol] ⇌ Mg [extracellular space]. magnesium transport in/out via permease (no H+) (EC 1.A.35.-.-), encoded by BRLA_RS19850 and BRLA_RS06305.
- L-Proline [cytosol] ⇌ L-Proline [extracellular space]. EX_pro_L_e, encoded by BRLA_RS20195.
- H+ [extracellular space] + L-Proline [extracellular space] ⇌ H+ [cytosol] + L-Proline [cytosol]. L-proline transport in via proton symport, encoded by BRLA_RS20195.

Genes: BRLA_RS09915, BRLA_RS09885, BRLA_RS02030, BRLA_RS02025, BRLA_RS07750, BRLA_RS07995, BRLA_RS20190, BRLA_RS08565, BRLA_RS11680, BRLA_RS18535, BRLA_RS20640, BRLA_RS06730, BRLA_RS16735, BRLA_RS16745, BRLA_RS18520, BRLA_RS11670, BRLA_RS08555, BRLA_RS20650, BRLA_RS06725, BRLA_RS11675, BRLA_RS08560, BRLA_RS16740, BRLA_RS18540, BRLA_RS13925, BRLA_RS20645, BRLA_RS06735, BRLA_RS02045, BRLA_RS20660, BRLA_RS02050, BRLA_RS19545, BRLA_RS16730, BRLA_RS06580, BRLA_RS11660, BRLA_RS01735, BRLA_RS18530, BRLA_RS12485, BRLA_RS16255, BRLA_RS04255, BRLA_RS19455, BRLA_RS05795, BRLA_RS17730, BRLA_RS22065, BRLA_RS22075, BRLA_RS17725, BRLA_RS22060, BRLA_RS17735, BRLA_RS17720, BRLA_RS22070, BRLA_RS08940, BRLA_RS11510, BRLA_RS13835, BRLA_RS12230, BRLA_RS20520, BRLA_RS08000, BRLA_RS01945, BRLA_RS01950, BRLA_RS08005, BRLA_RS07655, BRLA_RS07650, BRLA_RS05750, BRLA_RS08015, BRLA_RS08010, BRLA_RS12445, BRLA_RS02925, BRLA_RS03070, BRLA_RS20625, BRLA_RS11625, BRLA_RS07895, BRLA_RS21840, BRLA_RS18490, BRLA_RS18485, BRLA_RS06255, BRLA_RS03805, BRLA_RS03650, BRLA_RS03655, BRLA_RS01255, BRLA_RS20620, BRLA_RS14505, BRLA_RS19645, BRLA_RS10620, BRLA_RS14510, BRLA_RS05645, BRLA_RS05640, BRLA_RS12665, BRLA_RS13435, BRLA_RS19475, BRLA_RS19485, BRLA_RS19480, BRLA_RS19490, BRLA_RS13440, BRLA_RS09050, BRLA_RS21880, BRLA_RS08035, BRLA_RS20195, BRLA_RS04775, BRLA_RS04365, BRLA_RS01430, BRLA_RS19850, BRLA_RS06305, BRLA_RS12965, BRLA_RS12280, BRLA_RS13190, BRLA_RS17375, BRLA_RS02355, BRLA_RS09840, BRLA_RS05145, BRLA_RS05150, BRLA_RS05140, BRLA_RS04920, BRLA_RS06785, BRLA_RS06780, BRLA_RS06790, BRLA_RS06775, BRLA_RS16650, BRLA_RS09475, BRLA_RS09470, BRLA_RS09465